# Cardiolipin Biosynthesis CL(8:0/10:0/12:0/i-16:0) (SMP0226205)

Organism: Homo sapiens
Category: Metabolite Pathway / Metabolic

## Reactions among these elements
1. Dihydroxyacetone phosphate + NADH => Glycerol 3-phosphate + NAD; catalysed by Glycerol-3-phosphate dehydrogenase [NAD(+)], cytoplasmic (GPD1)
2. Octanoyl-CoA + Glycerol 3-phosphate => Coenzyme A + LysoPA(8:0/0:0); catalysed by Glycerol-3-phosphate acyltransferase (GPAM)

## Proteins
Glycerol-3-phosphate dehydrogenase [NAD(+)], cytoplasmic (GPD1, P21695); 1-Acyl-sn-glycerol-3-phosphate acyltransferase epsilon (AGPAT5, Q9NUQ2); Phosphatidate cytidylyltransferase 2 (CDS2, O95674); CDP-diacylglycerol--glycerol-3-phosphate 3-phosphatidyltransferase, mitochondrial (PGS1, Q32NB8); Phosphatidylglycerophosphatase and protein-tyrosine phosphatase 1 (PTPMT1, Q8WUK0); Cardiolipin synthase (CRLS1, Q9UJA2); Glycerol-3-phosphate acyltransferase

## Genes in the diagram
GPAM

## Metabolites
Coenzyme A; Cytidine monophosphate; Cytidine triphosphate; Decanoyl-CoA; Dihydroxyacetone phosphate; Glycerol 3-phosphate; Hydrogen Ion; LysoPA(8:0/0:0); NAD; NADH; Octanoyl-CoA; PA(8:0/10:0); PG(16:0/16:0); Phosphate; Pyrophosphate; Water

## Summary
Cardiolipin (CL) is an important component of the inner mitochondrial membrane where it constitutes about 20% of the total lipid composition. It is essential for the optimal function of numerous enzymes that are involved in mitochondrial energy metabolism (Wikipedia). Cardiolipin biosynthesis occurs mainly in the mitochondria, but there also exists an alternative synthesis route for CDP-diacylglycerol that takes place in the endoplasmic reticulum. This second route may supplement this pathway. All membrane-localized enzymes are coloured dark green in the image. First, dihydroxyacetone phosphate (or glycerone phosphate) from glycolysis is used by the cytosolic enzyme glycerol-3-phosphate dehydrogenase [NAD(+)] to synthesize sn-glycerol 3-phosphate. Second, the mitochondrial outer membrane enzyme glycerol-3-phosphate acyltransferase esterifies an acyl-group to the sn-1 position of sn-glycerol 3-phosphate to form 1-acyl-sn-glycerol 3-phosphate (lysophosphatidic acid or LPA). Third, the enzyme 1-acyl-sn-glycerol-3-phosphate acyltransferase converts LPA into phosphatidic acid (PA or 1,2-diacyl-sn-glycerol 3-phosphate) by esterifying an acyl-group to the sn-2 position of the glycerol backbone. PA is then transferred to the inner mitochondrial membrane to continue cardiolipin synthesis. Fourth, magnesium-dependent phosphatidate cytidylyltransferase catalyzes the conversion of PA into CDP-diacylglycerol. Fifth, CDP-diacylglycerol--glycerol-3-phosphate 3-phosphatidyltransferase synthesizes phosphatidylglycerophosphate (PGP). Sixth, phosphatidylglycerophosphatase and protein-tyrosine phosphatase dephosphorylates PGP to form phosphatidylglycerol (PG). Last, cardiolipin synthase catalyzes the synthesis of cardiolipin by transferring a phosphatidyl group from a second CDP-diacylglycerol to PG. It requires a divalent metal cation cofactor.

## References
PMID 16678169, PMID 21173190, PMID 22409430, PMID 16460752, PMID 24549054, PMID 7772607, PMID 14702039, PMID 17974005